# alpha-Linolenic acid metabolism - Escherichia coli K-12 DH10B
KEGG pathway ecd00592
Organism: Escherichia coli K-12 DH10B (Prokaryotes > Bacteria > Enterobacteria > Escherichia)
The steps and any description are KEGG's general ones. This genome's genes are matched to them by orthology.
Class: Metabolism > Lipid metabolism

Reactions:
3-Oxo-OPC8-CoA => OPC6-CoA. OPC6-CoA + Acetyl-CoA <=> CoA + 3-Oxo-OPC8-CoA (R07891, EC 2.3.1.16). Catalysed by acetyl-CoA acyltransferase: yfcY (ECDH10B_2505), fadA (ECDH10B_4034).
3-Oxo-OPC6-CoA => OPC4-CoA. OPC4-CoA + Acetyl-CoA <=> CoA + 3-Oxo-OPC6-CoA (R07895, EC 2.3.1.16). Catalysed by acetyl-CoA acyltransferase: yfcY, fadA.
3-Oxo-OPC4-CoA => (+)-7-Isojasmonic acid CoA. (+)-7-Isojasmonic acid CoA + Acetyl-CoA <=> CoA + 3-Oxo-OPC4-CoA (R07899, EC 2.3.1.16). Catalysed by acetyl-CoA acyltransferase: yfcY, fadA.
Phosphatidylcholine => (9Z,12Z,15Z)-Octadecatrienoic acid. Phosphatidylcholine + H2O <=> 1-Acyl-sn-glycero-3-phosphocholine + (9Z,12Z,15Z)-Octadecatrienoic acid (R07859, EC 3.1.1.4). Catalysed by phospholipase A1/A2: pldA (ECDH10B_4012).
Phosphatidylcholine => (9Z,12Z,15Z)-Octadecatrienoic acid. Phosphatidylcholine + H2O <=> 2-Acyl-sn-glycero-3-phosphocholine + (9Z,12Z,15Z)-Octadecatrienoic acid (R07860, EC 3.1.1.32). Catalysed by phospholipase A1/A2: pldA.
